Lactobacillus gasseri strain 497_LGAS (Tjmoutinho/Lactobacillus): Retinol metabolism
Organism: Lactobacillus gasseri
4 reactions and 3 genes.
The model file names no subsystems; reactions are grouped by the subsystem or pathway that their identifiers have in BiGG, VMH, KEGG or MetaCyc, so a group may be only a fragment of its pathway.

1. Palmitoyl-CoA:retinol O-acyltransferase, EC 2.3.1.76
   Palmitoyl-CoA + Retinol <-> CoA + Retinol palmitate  (cytosol)
   Genes: 1596__SBML_DOTSBML_DOT__peg.2020

2. Acyl-CoA:retinol O-acyltransferase, EC 2.3.1.76
   Retinol + Acyl-CoA <-> CoA + H+ + Retinyl ester  (cytosol)
   Genes: 1596__SBML_DOTSBML_DOT__peg.2020

3. Retinol:NAD+ oxidoreductase, EC 1.1.1.1, 1.1.1.105
   NAD + Retinol <-> NADH + H+ + Retinal  (cytosol)
   Genes: 1596__SBML_DOTSBML_DOT__peg.1623 or 1596__SBML_DOTSBML_DOT__peg.767

4. Palmitoyl-CoA:retinol O-acyltransferase, EC 2.3.1.76
   Palmitoyl-CoA + 11-cis-Retinol <-> CoA + 11-cis-Retinyl palmitate  (cytosol)
   Genes: 1596__SBML_DOTSBML_DOT__peg.2020

Genes: 1596__SBML_DOTSBML_DOT__peg.2020, 1596__SBML_DOTSBML_DOT__peg.1623, 1596__SBML_DOTSBML_DOT__peg.767